Lactobacillus plantarum strain UBA4900 (Tjmoutinho/Lactobacillus): Thiamine metabolism
Organism: Lactiplantibacillus plantarum
8 reactions and 7 genes.
The model file names no subsystems; reactions are grouped by the subsystem or pathway that their identifiers have in BiGG, VMH, KEGG or MetaCyc, so a group may be only a fragment of its pathway.

1. ATP:thiamine diphosphotransferase (rxn00440_c), EC 2.7.6.2
   ATP + Thiamin <-> AMP + TPP + H+  (cytosol)
   Genes: 1590_._592_._peg_._2487

2. ATP:thiamin-phosphate phosphotransferase (rxn00438_c), EC 2.7.4.16
   ATP + H+ + Thiamine phosphate <-> ADP + TPP  (cytosol)
   Genes: 1590_._592_._peg_._1035

3. Thiamin hydrolase (rxn01537_c), EC 3.5.99.2
   H2O + Thiamin -> H+ + Toxopyrimidine + 4-Methyl-5--2-hydroxyethyl-thiazole  (cytosol)
   Genes: 1590_._592_._peg_._3087

4. ATP:4-amino-5-hydroxymethyl-2-methylpyrimidine 5-phosphotransferase (rxn02484_c), EC 2.7.1.49
   ATP + Toxopyrimidine <-> ADP + H+ + 4-Amino-5-phosphomethyl-2-methylpyrimidine  (cytosol)
   Genes: 1590_._592_._peg_._1375

5. ATP:4-amino-2-methyl-5-phosphomethylpyrimidine phosphotransferase (rxn03108_c), EC 2.7.4.7
   ATP + H+ + 4-Amino-5-phosphomethyl-2-methylpyrimidine <-> ADP + 4-Amino-2-methyl-5-diphosphomethylpyrimidine  (cytosol)
   Genes: 1590_._592_._peg_._1375

6. 2-methyl-4-amino-5-hydroxymethylpyrimidine-diphosphate:4-methyl-5-(2-phosphoethyl)-thiazole 2-methyl-4-aminopyridine-5-methenyltransferase (rxn02305_c), EC 2.5.1.3
   4-Methyl-5--2-phosphoethyl-thiazole + 4-Amino-2-methyl-5-diphosphomethylpyrimidine <-> PPi + Thiamine phosphate  (cytosol)
   Genes: 1590_._592_._peg_._1374

7. ATP:4-methyl-5-(2-hydroxyethyl)-thiazole 2-phosphotransferase (rxn03075_c), EC 2.7.1.50
   ATP + 4-Methyl-5--2-hydroxyethyl-thiazole <-> ADP + H+ + 4-Methyl-5--2-phosphoethyl-thiazole  (cytosol)
   Genes: 1590_._592_._peg_._1377

8. 1-Deoxy-D-xylulose-5-phosphate pyruvate-lyase (carboxylating) (rxn03909_c), EC 2.2.1.7
   Pyruvate + H+ + Glyceraldehyde3-phosphate -> CO2 + 1-deoxy-D-xylulose5-phosphate  (cytosol)
   Genes: 1590_._592_._peg_._369